Organism: Saccharomyces cerevisiae
Category: Metabolite Pathway / Metabolic

Reactions and transport
1. Hydrogen Ion + Glycerone phosphate + NADPH => NADP + Glycerol 3-phosphate
2. (2E)-Hexadecenoyl-CoA + Glycerol 3-phosphate => Coenzyme A + 1-palmitoylglycerol 3-phosphate; catalyst: Glycerol-3-phosphate O-acyltransferase (GPT2, SCT1)
3. Palmityl-CoA + 1-palmitoylglycerol 3-phosphate => Coenzyme A + PA(10:0/14:0); catalyst: oleoyl-CoA: lysophosphatidate acyltransferase (LOA1, ALE1, TGL4, SLC1, TGL5)
4. Transport: PA(10:0/14:0) [Mitochondrial Outer Membrane] => PA(10:0/14:0) [Inner Membrane]; transporter: Ups1/Mdm35p heterodimer (UPS1, MDM35)
5. Transport: PA(10:0/14:0) [Endoplasmic Reticulum] => PA(10:0/14:0) [Mitochondrial Outer Membrane]; transporter: ERMES COMPLEX (MMM1, MDM12, MDM10, MDM34)
6. PA(10:0/14:0) + Cytidine triphosphate + Hydrogen Ion => CDP-DG(10:0/14:0) + Pyrophosphate; catalyst: Phosphatidate cytidylyltransferase (CDS1, TAM41); EC 2.7.7.41
7. CDP-DG(10:0/14:0) + Glycerol 3-phosphate => Cytidine monophosphate + PGP(16:0/16:0) + Hydrogen Ion; catalyst: CDP-diacylglycerol--glycerol-3-phosphate 3-phosphatidyltransferase (PGS1); EC 2.7.8.5
8. Water + PGP(16:0/16:0) => PG(16:0/16:0) + Phosphate; catalyst: Phosphatidylglycerophosphatase GEP4, mitochondrial (GEP4); EC 3.1.3.27
9. PG(16:0/16:0) + CDP-DG(20:1(13Z)/26:0) => Cytidine monophosphate + Hydrogen Ion + CL(10:0/14:0/20:1(13Z)/26:0); catalyst: Cardiolipin synthase (CMP-forming) (CRD1); EC 2.7.8.41
10. CL(10:0/14:0/20:1(13Z)/26:0) => CL(10:0/14:0/20:1(13Z)/26:0) (the change is not specified)
11. CL(10:0/14:0/20:1(13Z)/26:0) => 1-MLCL(0:0/10:0/14:0/20:1(13Z)); catalyst: lipase Cldp1 (CENPK1137D_3078)
12. 1-MLCL(0:0/10:0/14:0/20:1(13Z)) => 2-MLCL(16:0/16:0/16:0/0:0)
13. 2-MLCL(16:0/16:0/16:0/0:0) => 2-MLCL(16:0/16:0/16:0/0:0) (the change is not specified)
14. 2-MLCL(16:0/16:0/16:0/0:0) => CL(10:0/14:0/20:1(13Z)/26:0); catalyst: transacylase Taz1p (CENPK1137D_1833)

Proteins
Glycerol-3-phosphate O-acyltransferase 2 (GPT2, P36148); Glycerol-3-phosphate O-acyltransferase 1 (SCT1, P32784); acyl-CoA:lyso-phospholipid acyltransferase (ALE1, Q08548); Probable 1-acyl-sn-glycerol-3-phosphate acyltransferase (SLC1, P33333); Lipase 4 (TGL4, P36165); Lysophosphatidic acid:oleoyl-CoA acyltransferase 1 (LOA1, Q06508); Lipase 5 (TGL5, Q12043); CDP-diacylglycerol--glycerol-3-phosphate 3-phosphatidyltransferase (PGS1, P25578); Phosphatidate cytidylyltransferase, mitochondrial (TAM41, P53230); Phosphatidylglycerophosphatase GEP4, mitochondrial (GEP4, P38812); Protein UPS1, mitochondrial (UPS1, Q05776); Mitochondrial distribution and morphology protein 34 (MDM34, P53083); Phosphatidate cytidylyltransferase (CDS1, P38221); Mitochondrial distribution and morphology protein 35 (MDM35, O60200); Maintenance of mitochondrial morphology protein 1 (MMM1, P41800); Mitochondrial distribution and morphology protein 10 (MDM10, P18409); Mitochondrial distribution and morphology protein 12 (MDM12, Q92328); Cardiolipin synthase (CMP-forming) (CRD1, Q07560); lipase Cldp1 (CENPK1137D_3078, N1P9W4); transacylase Taz1p (CENPK1137D_1833, N1NWI7)

Metabolites
(2E)-Hexadecenoyl-CoA; 1-MLCL(0:0/10:0/14:0/20:1(13Z)); 1-palmitoylglycerol 3-phosphate; 2-MLCL(16:0/16:0/16:0/0:0); CDP-DG(10:0/14:0); CDP-DG(20:1(13Z)/26:0); CL(10:0/14:0/20:1(13Z)/26:0); Coenzyme A; Cytidine monophosphate; Cytidine triphosphate; Glycerol 3-phosphate; Glycerone phosphate; Hydrogen Ion; NADP; NADPH; PA(10:0/14:0); PG(16:0/16:0); PGP(16:0/16:0); Palmityl-CoA; Phosphate; Pyrophosphate; Water

Description
The biosynthesis of cardiolipin (CL) begins in the endoplasmic reticulum. Glycerone phosphate interacts with an NADPH resulting in the release of NADP and glycerol 3-phosphate. Glycerol 3-phosphate reacts with glycerol-3-phosphate O-acyltransferase resulting in the release of 1-acyl-sn-glycerol 3-phosphate (lysophosphatidic acid or LysoPA). The resulting compound reacts with an acyl-CoA via lysophosphatidate acyltransferase, resulting in the release of a phosphatidic acid (PA or 1,2-diacyl-sn-glycerol 3-phosphate). Phosphatidic acid is transported to the mitochondrial outer membrane. Once in, it gets transported into the mitochondrial inner membrane. The phosphatidic acid reacts with cytidine triphosphate through a phosphatidate cytidyltransferase resulting in the release of a CDP-diacylglycerol (CDP-DG). The resulting compound reacts with a glycerol 3-phosphate through a CDP-diacylglycerol-glycerol-3-phosphate 3-phosphatidyltransferase resulting in the release of cytidine monophosphate and phosphatidylglycerophosphate (PGP). PGP reacts with phosphatidylglycerophosphatase GEP4 resulting in the release of phosphatidylglycerol (PG). PG reacts with a CDP-DG through a cardiolipin synthase resulting in the release of CL and cytidine monophosphate. Cardiolipin remodelling begins with the removal of an acyl chain to form 1-monolysocardiolipin (1-MLCL) via the lipase Cld1p. This is followed by the enzyme Taz1p transferring an acyl chain from a phospholipid (e.g. phosphatidylcholine) to reform cardiolipin.

References
PMID 8196651, PMID 7961476, PMID 15210723, PMID 7476212, PMID 8789261, PMID 9169874, PMID 11544256, PMID 8196765, PMID 24374639, PMID 7608137, PMID 1332308, PMID 8972579, PMID 8203164

Pathway: Cardiolipin Biosynthesis CL(10:0/14:0/20:1(13Z)/26:0) (SMP0003425, PW004223)